AGORA2 Escherichia coli TW09109: Lysine metabolism
Organism: Escherichia coli TW09109
15 reactions and 11 genes.

- L-Aspartate 4-semialdehyde + Pyruvate <=> 4-hydroxy-tetrahydrodipicolinate + H2O + H+ in the cytosol. 4-hydroxy-tetrahydrodipicolinate synthase, encoded by 1005520.3.3660.peg.
- 4-hydroxy-tetrahydrodipicolinate + H+ + NADH <=> H2O + NAD+ + 2,3,4,5-Tetrahydrodipicolinate in the cytosol. 4-hydroxy-tetrahydrodipicolinate reductase, encoded by 1005520.3.246.peg.
- H2O + Succinyl-CoA + 2,3,4,5-Tetrahydrodipicolinate => CoA + N-Succinyl-2-L-amino-6-oxoheptanedioate in the cytosol. tetrahydrodipicolinate succinylase (EC 2.3.1.117), encoded by 1005520.3.383.peg. MetaNetX MNXR5036.
- 2-Oxoglutarate + N-Succinyl-LL-2,6-diaminoheptanedioate <=> L-glutamate + N-Succinyl-2-L-amino-6-oxoheptanedioate in the cytosol. succinyldiaminopimelate transaminase (EC 2.6.1.17), encoded by 1005520.3.4683_8.peg. MetaNetX MNXR32377.
- 5-Aminopentanoate + 2-Oxoglutarate <=> L-glutamate + 5-Oxopentanoate in the cytosol. 5-aminopentanoate:2-oxoglutarate aminotransferase (EC 2.6.1.48), no gene assigned. MetaNetX MNXR30727.
- H2O + NAD+ + 5-Oxopentanoate <=> Glutarate + 2 H+ + NADH in the cytosol. glutarate-semialdehyde:NAD+ oxidoreductase (EC 1.2.1.20), no gene assigned. MetaNetX MNXR4009.
- ATP + CoA + Glutarate => ADP + glutaryl-CoA(5-) + phosphate in the cytosol. glutaryl-CoA synthetase (EC 6.2.1.6), no gene assigned.
- H2O + N6-Acetyl-LL-2,6-diaminoheptanedioate <=> LL-2,6-Diaminoheptanedioate + Acetate in the cytosol. N-acetyl-L,L-diaminopimelate deacetylase (EC 3.5.1.47), encoded by 1005520.3.5239_17.peg. MetaNetX MNXR6536.
- LL-2,6-Diaminoheptanedioate <=> meso-2,6-Diaminoheptanedioate in the cytosol. diaminopimelate epimerase (EC 5.1.1.7), encoded by ECTW09109_RS01950. MetaNetX MNXR1432.
- meso-2,6-Diaminoheptanedioate + H+ => CO2 + L-lysine in the cytosol. diaminopimelate decarboxylase (EC 4.1.1.20), encoded by 1005520.3.3346_21.peg. MetaNetX MNXR1430.
- L-lysine <=> (3S)-3,6-Diaminohexanoate in the cytosol. Lysine 2,3-aminomutase (EC 5.4.3.2), encoded by ECTW09109_RS00295. MetaNetX MNXR3345.
- H+ + L-lysine => 1,5-Diaminopentane + CO2 in the cytosol. lysine decarboxylase (EC 4.1.1.18), encoded by ECTW09109_RS00370 or ECTW09109_RS23450. MetaNetX MNXR3346.
- 1,5-Diaminopentane + 2-Oxoglutarate => L-glutamate + H2O + H+ + Piperideine in the cytosol. Cadaverine aminotranferase, no gene assigned.
- 2 H2O + NAD+ + Piperideine => 5-Aminopentanoate + H+ + NADH in the cytosol. Piperideine dehydrogenase (EC 1.5.1), no gene assigned.
- H2O + N-Succinyl-LL-2,6-diaminoheptanedioate => LL-2,6-Diaminoheptanedioate + Succinate in the cytosol. succinyl-diaminopimelate desuccinylase (EC 3.5.1.18), encoded by 1005520.3.3653.peg. MetaNetX MNXR4792.

Genes: 1005520.3.246.peg, 1005520.3.3660.peg, 1005520.3.5239_17.peg, 1005520.3.3346_21.peg, ECTW09109_RS01950, ECTW09109_RS00295, ECTW09109_RS00370, ECTW09109_RS23450, 1005520.3.3653.peg, 1005520.3.4683_8.peg, 1005520.3.383.peg